One subsystem of EMBL GEMs Lysinibacillus sphaericus LMG 22257, a genome-scale metabolic model of Lysinibacillus sphaericus LMG 22257: 13 reactions and 17 genes.
The model file names no subsystems; reactions are grouped by the subsystem or pathway that their identifiers have in BiGG, VMH, KEGG or MetaCyc, so a group may be only a fragment of its pathway.

1. Aspartate kinase, EC 2.7.2.4
   L-Aspartate + ATP <=> 4-Phospho-L-aspartate + ADP  (cytosol)
   Genes: WP_075526439.1 or WP_075528529.1 or WP_075529280.1

2. Aspartate-semialdehyde dehydrogenase, EC 1.2.1.11
   L-Aspartate 4-semialdehyde + NADP+ + Phosphate <=> 4-Phospho-L-aspartate + H+ + NADPH  (cytosol)
   Genes: WP_075528375.1

3. Homoserine dehydrogenase (NADPH), EC 1.1.1.3
   L-Homoserine + NADP+ <=> L-Aspartate 4-semialdehyde + H+ + NADPH  (cytosol)
   Genes: WP_075526303.1 or WP_075526438.1

4. Dihydrodipicolinate synthase
   L-Aspartate 4-semialdehyde + Pyruvate => 2,3-Dihydrodipicolinate + H+ + 2 H2O  (cytosol)
   Genes: WP_075527663.1 or WP_075528731.1

5. Dihydrodipicolinate reductase (NADPH), EC 1.3.1.26
   2,3-Dihydrodipicolinate + H+ + NADPH => NADP+ + 2,3,4,5-Tetrahydrodipicolinate  (cytosol)
   Genes: WP_075528194.1

6. Tetrahydrodipicolinate succinylase, EC 2.3.1.117
   H2O + Succinyl-CoA + 2,3,4,5-Tetrahydrodipicolinate => CoA + N-Succinyl-2-L-amino-6-oxoheptanedioate  (cytosol)
   Genes: WP_075527020.1

7. Succinyldiaminopimelate transaminase, EC 2.6.1.17
   2-Oxoglutarate + N-Succinyl-LL-2,6-diaminoheptanedioate <=> L-Glutamate + N-Succinyl-2-L-amino-6-oxoheptanedioate  (cytosol)
   Genes: WP_082295027.1

8. Homoserine kinase, EC 2.7.1.39
   ATP + L-Homoserine => ADP + H+ + O-Phospho-L-homoserine  (cytosol)
   Genes: WP_075526437.1

9. Threonine synthase, EC 4.2.3.1
   H2O + O-Phospho-L-homoserine => Phosphate + L-Threonine  (cytosol)
   Genes: WP_075529176.1

10. Succinyl-diaminopimelate desuccinylase, EC 3.5.1.18
   H2O + N-Succinyl-LL-2,6-diaminoheptanedioate => LL-2,6-Diaminoheptanedioate + Succinate  (cytosol)
   Genes: WP_075527933.1 or WP_075528885.1

11. Diaminopimelate epimerase, EC 5.1.1.7
   LL-2,6-Diaminoheptanedioate <=> Meso-2,6-Diaminoheptanedioate  (cytosol)

12. Diaminopimelate decarboxylase, EC 4.1.1.20
   Meso-2,6-Diaminoheptanedioate + H+ => CO2 + L-Lysine  (cytosol)
   Genes: WP_075528246.1

13. Lysine decarboxylase, EC 4.1.1.18
   H+ + L-Lysine => 1,5-Diaminopentane + CO2  (cytosol)
   Genes: WP_075526430.1

Subsystem: Threonine and Lysine Metabolism